Lactobacillus rapi DSM 19907 = JCM 15042 (Tjmoutinho/Lactobacillus): Naphthalene degradation
Organism: Lentilactobacillus rapi DSM 19907 = JCM 15042
7 reactions and 7 genes.
The model file names no subsystems; reactions are grouped by the subsystem or pathway that their identifiers have in BiGG, VMH, KEGG or MetaCyc, so a group may be only a fragment of its pathway.

reaction | equation | compartment | EC | gene rule | PMID
rxn04723_c: rxn04723 | H2O + NAD + 3-Methylsalicylaldehyde <-> NADH + 2 H+ + 3-Methylsalicylate | cytosol | 1.2.1.- | 1423795_._5_._peg_._1132 | -
rxn04736_c: (2-naphthyl)methanol:NAD+ oxidoreductase | NAD + (2-Naphthyl)methanol <-> NADH + H+ + 2-Naphthaldehyde | cytosol | 1.1.1.1 | 1423795_._5_._peg_._1583 or 1423795_._5_._peg_._1885 or 1423795_._5_._peg_._1962 or 1423795_._5_._peg_._2273 or 1423795_._5_._peg_._258 or 1423795_._5_._peg_._679 | -
rxn04737_c: rxn04737 | H2O + NAD + 2-Naphthaldehyde <-> NADH + 2 H+ + 2-Naphthoic acid | cytosol | 1.2.1.- | 1423795_._5_._peg_._1132 | -
rxn02107_c: salicylaldehyde:NAD+ oxidoreductase | H2O + NAD + Salicylaldehyde <-> NADH + 2 H+ + SALC | cytosol | 1.2.1.-, 1.2.1.65 | 1423795_._5_._peg_._1132 | -
rxn04726_c: 1-hydroxymethylnaphthalene:NAD+ oxidoreductase | NAD + 1-Naphthalenemethanol <-> NADH + H+ + 1-Naphthaldehyde | cytosol | 1.1.1.1 | 1423795_._5_._peg_._1583 or 1423795_._5_._peg_._1885 or 1423795_._5_._peg_._1962 or 1423795_._5_._peg_._2273 or 1423795_._5_._peg_._258 or 1423795_._5_._peg_._679 | -
rxn04727_c: rxn04727 | H2O + NAD + 1-Naphthaldehyde <-> NADH + 2 H+ + 1-Naphthoic acid | cytosol | 1.2.1.- | 1423795_._5_._peg_._1132 | -
rxn04744_c: rxn04744 | H2O + NAD + 4-Hydroxymethylsalicylaldehyde <-> NADH + 2 H+ + 4-Hydroxymethylsalicylate | cytosol | 1.2.1.- | 1423795_._5_._peg_._1132 | -

Genes: 1423795_._5_._peg_._1132, 1423795_._5_._peg_._1583, 1423795_._5_._peg_._1885, 1423795_._5_._peg_._1962, 1423795_._5_._peg_._2273, 1423795_._5_._peg_._258, 1423795_._5_._peg_._679